A KEGG organism pathway
Organism: Alkalihalobacillus sp. AL-G (Prokaryotes > Bacteria > Bacilli > Alkalihalobacillus)
Derived from the reference map by orthology, which does not show that the pathway is active here.
Only part of this genome's gene assignments is listed here.

## Reactions
* dTDP-glucose => dTDP-4-oxo-6-deoxy-D-glucose. dTDP-glucose <=> dTDP-4-oxo-6-deoxy-D-glucose + H2O (R06513, EC 4.2.1.46). Catalysed by dTDP-glucose 4,6-dehydratase: rfbB (MOJ78_18765).

This pathway is Acarbose and validamycin biosynthesis - Alkalihalobacillus sp. AL-G.
KEGG pathway alkg00525
Class: Metabolism > Biosynthesis of other secondary metabolites
